Chloroalkane and chloroalkene degradation in Romboutsia timonensis
Subsystem of 1776391.3 (emmamglass/ProbioticsAndWomensHealth), a genome-scale metabolic model of Romboutsia timonensis. It holds 5 reactions and 6 genes.
The model file names no subsystems; reactions are grouped by the subsystem or pathway that their identifiers have in BiGG, VMH, KEGG or MetaCyc, so a group may be only a fragment of its pathway.
The model names genes by KEGG entries, such as pasa:BAOM_1155. These are probably homologs, not this organism's own genes.

1. cis-3-Chloro-2-propene-1-ol:NAD+ oxidoreductase (rxn14089_c), EC 1.1.1.1
   cis-3-Chloro-2-propene-1-ol + NAD <-> cis-3-Chloroallyl aldehyde + NADH + H+  (cytosol)
   Genes: pasa:BAOM_1155 or cthd:CDO33_11240 or psor:RSJ16_16125

2. rxn06890 (rxn06890_c), EC 1.2.1.3
   H2O + cis-3-Chloroallyl aldehyde -> cis-3-Chloroacrylic acid + 3 H+  (cytosol)
   Genes: psor:RSJ16_04475

3. Reduced Ferredoxin:Acetylene Oxidoreductase (Atp-Hydrolysing) (rxn06926_c), EC 1.18.6.1
   Ethyne + H2O + ATP + H+ + Reducedferredoxin <-> Ethylene + ADP + Phosphate + Oxidizedferredoxin  (cytosol)
   Genes: clb:Clo1100_2605

4. Chloroacetaldehyde:NAD+ oxidoreductase (rxn03598_c), EC 1.2.1.-, 1.2.1.3
   2-Chloroethanal + H2O + NAD <-> Chloroacetic acid + NADH + 2 H+  (cytosol)
   Genes: psor:RSJ16_04475

5. Formaldehyde dehydrogenase (rxn33272_c), EC 1.2.1.46
   H2O + NAD + Formaldehyde <-> NADH + Formate + 2 H+  (cytosol)
   Genes: malk:MalAC0309_0109